EMBL GEMs Pseudomonas monteilii USDA ARS USMARC 56711: Pyruvate metabolism
Organism: Pseudomonas monteilii USDA ARS USMARC 56711
9 reactions and 8 genes.
The model file names no subsystems; reactions are grouped by the subsystem or pathway that their identifiers have in BiGG, VMH, KEGG or MetaCyc, so a group may be only a fragment of its pathway.

reaction | equation | compartment | EC | gene rule | PMID
ACS: Acetyl-CoA synthetase | Acetate + ATP + CoA => Acetyl-CoA + AMP + Diphosphate | cytosol | 6.2.1.1 | WP_060393072.1 or WP_060393484.1 | -
PTAr: Phosphotransacetylase | Acetyl-CoA + Phosphate <=> Acetyl phosphate + CoA | cytosol | 2.3.1.8 | WP_060392609.1 | -
SUCOAACTr: Succinyl-CoA:acetate CoA transferase | Acetate + Succinyl-CoA <=> Acetyl-CoA + Succinate | cytosol | 2.8.3.18 | WP_060395442.1 | -
ALCD2x: Alcohol dehydrogenase (ethanol) | Ethanol + NAD+ <=> Acetaldehyde + H+ + NADH | cytosol | 1.1.1.71 | WP_060392863.1 | -
ALR3: Aldose reductase (acetol) | Acetol + H+ + NADPH => (S)-Propane-1,2-diol + NADP+ | cytosol | - | - | -
LALDO: D-Lactaldehyde NAD+ oxidoreductase (glutathione-formylating) | Reduced glutathione + D-Lactaldehyde + NAD+ <=> H+ + (R)-S-Lactoylglutathione + NADH | cytosol | - | WP_060392863.1 | -
LDH_D: D-lactate dehydrogenase | D-Lactate + NAD+ <=> H+ + NADH + Pyruvate | cytosol | 1.1.1.28 | WP_060394694.1 | -
POX2: Pyruvate Oxidase (2) | H+ + H2O + 1.5 O2 + Phosphate + Pyruvate => Acetyl phosphate + CO2 + 2 Hydrogen peroxide | cytosol | - | WP_060393598.1 | -
OAADC: Oxaloacetate decarboxylase | H+ + Oxaloacetate => CO2 + Pyruvate | cytosol | 4.1.1.3 | WP_060391975.1 | -

Genes: WP_060393072.1, WP_060393484.1, WP_060392863.1, WP_060394694.1, WP_060391975.1, WP_060393598.1, WP_060392609.1, WP_060395442.1